Mus musculus (SchroederLabWSU/ecMMU1868-TPS): Fatty acid oxidation (part 2 of 19)
Organism: Mus musculus
2837 reactions and 84 genes.

- Trans,Cis-Lauro-2,6-Dienoyl Coenzyme A [mitochondrion] + H2O [mitochondrion] + 0.00154275 prot_Q8BH95 [cytoplasm] => (3S)-3-Hydroxydodec-Cis-6-Enoyl Coenzyme A [mitochondrion]. Enoyl Coenzyme A Hydratase, encoded by Echs1.
- (3S)-3-Hydroxydodec-Cis-6-Enoyl Coenzyme A [mitochondrion] + 0.00154275 prot_Q8BH95 [cytoplasm] => Trans,Cis-Lauro-2,6-Dienoyl Coenzyme A [mitochondrion] + H2O [mitochondrion]. Enoyl Coenzyme A Hydratase (reversible), encoded by Echs1.
- Trans,Cis-Lauro-2,6-Dienoyl Coenzyme A [mitochondrion] + H2O [mitochondrion] + 0.00405221 prot_Q8BMS1 [cytoplasm] => (3S)-3-Hydroxydodec-Cis-6-Enoyl Coenzyme A [mitochondrion]. Enoyl Coenzyme A Hydratase, encoded by Hadha.
- (3S)-3-Hydroxydodec-Cis-6-Enoyl Coenzyme A [mitochondrion] + 0.00405221 prot_Q8BMS1 [cytoplasm] => Trans,Cis-Lauro-2,6-Dienoyl Coenzyme A [mitochondrion] + H2O [mitochondrion]. Enoyl Coenzyme A Hydratase (reversible), encoded by Hadha.
- Trans,Cis-Lauro-2,6-Dienoyl Coenzyme A [mitochondrion] + H2O [mitochondrion] + 0.00157104 prot_Q9R0Z4 [cytoplasm] => (3S)-3-Hydroxydodec-Cis-6-Enoyl Coenzyme A [mitochondrion]. Enoyl Coenzyme A Hydratase, encoded by Ehhadh.
- (3S)-3-Hydroxydodec-Cis-6-Enoyl Coenzyme A [mitochondrion] + 0.00157104 prot_Q9R0Z4 [cytoplasm] => Trans,Cis-Lauro-2,6-Dienoyl Coenzyme A [mitochondrion] + H2O [mitochondrion]. Enoyl Coenzyme A Hydratase (reversible), encoded by Ehhadh.
- Trans,Cis-Lauro-2,6-Dienoyl Coenzyme A [mitochondrion] + H2O [mitochondrion] + 0.000219595 prot_A0A0G2JER1 [cytoplasm] => (3S)-3-Hydroxydodec-Cis-6-Enoyl Coenzyme A [mitochondrion]. Enoyl Coenzyme A Hydratase, encoded by Hadhb.
- (3S)-3-Hydroxydodec-Cis-6-Enoyl Coenzyme A [mitochondrion] + 0.000219595 prot_A0A0G2JER1 [cytoplasm] => Trans,Cis-Lauro-2,6-Dienoyl Coenzyme A [mitochondrion] + H2O [mitochondrion]. Enoyl Coenzyme A Hydratase (reversible), encoded by Hadhb.
- Trans,Cis-Lauro-2,6-Dienoyl Coenzyme A [mitochondrion] + 0.014322 prot_A0A3Q4EC00 [cytoplasm] => Cis,Cis-3,6-Dodecadienoyl Coenzyme A [mitochondrion]. Dodecenoyl Coenzyme A Isomerase (reversible), encoded by Eci1.
- Cis,Cis-3,6-Dodecadienoyl Coenzyme A [mitochondrion] + Acetyl Coenzyme A [mitochondrion] + 1.54188 prot_Q3UKH3 [cytoplasm] => 3-Oxo-Cis,Cis-5,8-Tetradecadienoyl Coenzyme A [mitochondrion] + CoA [mitochondrion]. Acetyl Coenzyme A C-Acyltransferase (reversible), encoded by Acaa2.
- 3-Oxo-Cis,Cis-5,8-Tetradecadienoyl Coenzyme A [mitochondrion] + H+ [mitochondrion] + NADH [mitochondrion] + 0.112645 prot_P51660 [cytoplasm] => 3(S)-Hydroxy-5Z,8Z-Tetradecadienoyl Coenzyme A [mitochondrion] + NAD+ [mitochondrion]. 3-Hydroxyacyl Coenzyme A Dehydrogenase (reversible), encoded by Hsd17b4.
- 3(S)-Hydroxy-5Z,8Z-Tetradecadienoyl Coenzyme A [mitochondrion] + NAD+ [mitochondrion] + 0.112645 prot_P51660 [cytoplasm] => 3-Oxo-Cis,Cis-5,8-Tetradecadienoyl Coenzyme A [mitochondrion] + H+ [mitochondrion] + NADH [mitochondrion]. 3-Hydroxyacyl Coenzyme A Dehydrogenase, encoded by Hsd17b4.
- 3-Oxo-Cis,Cis-5,8-Tetradecadienoyl Coenzyme A [mitochondrion] + H+ [mitochondrion] + NADH [mitochondrion] + 0.0132407 prot_Q9R0Z4 [cytoplasm] => 3(S)-Hydroxy-5Z,8Z-Tetradecadienoyl Coenzyme A [mitochondrion] + NAD+ [mitochondrion]. 3-Hydroxyacyl Coenzyme A Dehydrogenase (reversible), encoded by Ehhadh.
- 3(S)-Hydroxy-5Z,8Z-Tetradecadienoyl Coenzyme A [mitochondrion] + NAD+ [mitochondrion] + 0.137958 prot_Q9R0Z4 [cytoplasm] => 3-Oxo-Cis,Cis-5,8-Tetradecadienoyl Coenzyme A [mitochondrion] + H+ [mitochondrion] + NADH [mitochondrion]. 3-Hydroxyacyl Coenzyme A Dehydrogenase, encoded by Ehhadh.
- 3-Oxo-Cis,Cis-5,8-Tetradecadienoyl Coenzyme A [mitochondrion] + H+ [mitochondrion] + NADH [mitochondrion] + 0.00526876 prot_Q61425 [cytoplasm] => 3(S)-Hydroxy-5Z,8Z-Tetradecadienoyl Coenzyme A [mitochondrion] + NAD+ [mitochondrion]. 3-Hydroxyacyl Coenzyme A Dehydrogenase (reversible), encoded by Hadh.
- 3(S)-Hydroxy-5Z,8Z-Tetradecadienoyl Coenzyme A [mitochondrion] + NAD+ [mitochondrion] + 0.00526876 prot_Q61425 [cytoplasm] => 3-Oxo-Cis,Cis-5,8-Tetradecadienoyl Coenzyme A [mitochondrion] + H+ [mitochondrion] + NADH [mitochondrion]. 3-Hydroxyacyl Coenzyme A Dehydrogenase, encoded by Hadh.
- 3-Oxo-Cis,Cis-5,8-Tetradecadienoyl Coenzyme A [mitochondrion] + H+ [mitochondrion] + NADH [mitochondrion] + 1.87659 prot_A2AFQ2 [cytoplasm] => 3(S)-Hydroxy-5Z,8Z-Tetradecadienoyl Coenzyme A [mitochondrion] + NAD+ [mitochondrion]. 3-Hydroxyacyl Coenzyme A Dehydrogenase (reversible), encoded by Hsd17b10.
- 3(S)-Hydroxy-5Z,8Z-Tetradecadienoyl Coenzyme A [mitochondrion] + NAD+ [mitochondrion] + 1.87659 prot_A2AFQ2 [cytoplasm] => 3-Oxo-Cis,Cis-5,8-Tetradecadienoyl Coenzyme A [mitochondrion] + H+ [mitochondrion] + NADH [mitochondrion]. 3-Hydroxyacyl Coenzyme A Dehydrogenase, encoded by Hsd17b10.
- 3-Oxo-Cis,Cis-5,8-Tetradecadienoyl Coenzyme A [mitochondrion] + CoA [mitochondrion] + 1.53423 prot_Q3UKH3 [cytoplasm] => Cis,Cis-3,6-Dodecadienoyl Coenzyme A [mitochondrion] + Acetyl Coenzyme A [mitochondrion]. Acetyl Coenzyme A C-Acyltransferase, encoded by Acaa2.
- Cis,Cis-3,6-Dodecadienoyl Coenzyme A [mitochondrion] + Acetyl Coenzyme A [mitochondrion] + 0.408081 prot_A0A0G2JER1 [cytoplasm] => 3-Oxo-Cis,Cis-5,8-Tetradecadienoyl Coenzyme A [mitochondrion] + CoA [mitochondrion]. Acetyl Coenzyme A C-Acyltransferase (reversible), encoded by Hadhb.
- 3-Oxo-Cis,Cis-5,8-Tetradecadienoyl Coenzyme A [mitochondrion] + CoA [mitochondrion] + 0.673437 prot_A0A0G2JER1 [cytoplasm] => Cis,Cis-3,6-Dodecadienoyl Coenzyme A [mitochondrion] + Acetyl Coenzyme A [mitochondrion]. Acetyl Coenzyme A C-Acyltransferase, encoded by Hadhb.
- Cis,Cis-3,6-Dodecadienoyl Coenzyme A [mitochondrion] + Acetyl Coenzyme A [mitochondrion] + 0.00405221 prot_Q8BMS1 [cytoplasm] => 3-Oxo-Cis,Cis-5,8-Tetradecadienoyl Coenzyme A [mitochondrion] + CoA [mitochondrion]. Acetyl Coenzyme A C-Acyltransferase (reversible), encoded by Hadha.
- 3-Oxo-Cis,Cis-5,8-Tetradecadienoyl Coenzyme A [mitochondrion] + CoA [mitochondrion] + 0.00405221 prot_Q8BMS1 [cytoplasm] => Cis,Cis-3,6-Dodecadienoyl Coenzyme A [mitochondrion] + Acetyl Coenzyme A [mitochondrion]. Acetyl Coenzyme A C-Acyltransferase, encoded by Hadha.
- Cis,Cis-3,6-Dodecadienoyl Coenzyme A [mitochondrion] + 0.014322 prot_A0A3Q4EC00 [cytoplasm] => Trans,Cis-Lauro-2,6-Dienoyl Coenzyme A [mitochondrion]. Dodecenoyl Coenzyme A Isomerase, encoded by Eci1.
- Trans,Cis-Lauro-2,6-Dienoyl Coenzyme A [mitochondrion] + 0.0214918 prot_Q3TCD4 [cytoplasm] => Cis,Cis-3,6-Dodecadienoyl Coenzyme A [mitochondrion]. Dodecenoyl Coenzyme A Isomerase (reversible), encoded by Eci2.
- Cis,Cis-3,6-Dodecadienoyl Coenzyme A [mitochondrion] + 0.0214918 prot_Q3TCD4 [cytoplasm] => Trans,Cis-Lauro-2,6-Dienoyl Coenzyme A [mitochondrion]. Dodecenoyl Coenzyme A Isomerase, encoded by Eci2.
- Trans,Cis-Lauro-2,6-Dienoyl Coenzyme A [mitochondrion] + 0.0164871 prot_Q9R0Z4 [cytoplasm] => Cis,Cis-3,6-Dodecadienoyl Coenzyme A [mitochondrion]. Dodecenoyl Coenzyme A Isomerase (reversible), encoded by Ehhadh.
- Cis,Cis-3,6-Dodecadienoyl Coenzyme A [mitochondrion] + 0.0164871 prot_Q9R0Z4 [cytoplasm] => Trans,Cis-Lauro-2,6-Dienoyl Coenzyme A [mitochondrion]. Dodecenoyl Coenzyme A Isomerase, encoded by Ehhadh.
- Acetyl Coenzyme A [mitochondrion] + 4-Decenoyl Coenzyme A [mitochondrion] + 1.54188 prot_Q3UKH3 [cytoplasm] => 3-Oxolaur-6-Cis-Enoyl Coenzyme A [mitochondrion] + CoA [mitochondrion]. Acetyl Coenzyme A C-Acyltransferase (reversible), encoded by Acaa2.
- 3-Oxolaur-6-Cis-Enoyl Coenzyme A [mitochondrion] + H+ [mitochondrion] + NADH [mitochondrion] + 0.112645 prot_P51660 [cytoplasm] => (3S)-3-Hydroxydodec-Cis-6-Enoyl Coenzyme A [mitochondrion] + NAD+ [mitochondrion]. 3-Hydroxyacyl Coenzyme A Dehydrogenase (reversible), encoded by Hsd17b4.
- (3S)-3-Hydroxydodec-Cis-6-Enoyl Coenzyme A [mitochondrion] + NAD+ [mitochondrion] + 0.112645 prot_P51660 [cytoplasm] => 3-Oxolaur-6-Cis-Enoyl Coenzyme A [mitochondrion] + H+ [mitochondrion] + NADH [mitochondrion]. 3-Hydroxyacyl Coenzyme A Dehydrogenase, encoded by Hsd17b4.
- 3-Oxolaur-6-Cis-Enoyl Coenzyme A [mitochondrion] + H+ [mitochondrion] + NADH [mitochondrion] + 0.0132407 prot_Q9R0Z4 [cytoplasm] => (3S)-3-Hydroxydodec-Cis-6-Enoyl Coenzyme A [mitochondrion] + NAD+ [mitochondrion]. 3-Hydroxyacyl Coenzyme A Dehydrogenase (reversible), encoded by Ehhadh.
- (3S)-3-Hydroxydodec-Cis-6-Enoyl Coenzyme A [mitochondrion] + NAD+ [mitochondrion] + 0.137958 prot_Q9R0Z4 [cytoplasm] => 3-Oxolaur-6-Cis-Enoyl Coenzyme A [mitochondrion] + H+ [mitochondrion] + NADH [mitochondrion]. 3-Hydroxyacyl Coenzyme A Dehydrogenase, encoded by Ehhadh.
- 3-Oxolaur-6-Cis-Enoyl Coenzyme A [mitochondrion] + H+ [mitochondrion] + NADH [mitochondrion] + 0.00526876 prot_Q61425 [cytoplasm] => (3S)-3-Hydroxydodec-Cis-6-Enoyl Coenzyme A [mitochondrion] + NAD+ [mitochondrion]. 3-Hydroxyacyl Coenzyme A Dehydrogenase (reversible), encoded by Hadh.
- (3S)-3-Hydroxydodec-Cis-6-Enoyl Coenzyme A [mitochondrion] + NAD+ [mitochondrion] + 0.00526876 prot_Q61425 [cytoplasm] => 3-Oxolaur-6-Cis-Enoyl Coenzyme A [mitochondrion] + H+ [mitochondrion] + NADH [mitochondrion]. 3-Hydroxyacyl Coenzyme A Dehydrogenase, encoded by Hadh.
- 3-Oxolaur-6-Cis-Enoyl Coenzyme A [mitochondrion] + H+ [mitochondrion] + NADH [mitochondrion] + 1.87659 prot_A2AFQ2 [cytoplasm] => (3S)-3-Hydroxydodec-Cis-6-Enoyl Coenzyme A [mitochondrion] + NAD+ [mitochondrion]. 3-Hydroxyacyl Coenzyme A Dehydrogenase (reversible), encoded by Hsd17b10.
- (3S)-3-Hydroxydodec-Cis-6-Enoyl Coenzyme A [mitochondrion] + NAD+ [mitochondrion] + 1.87659 prot_A2AFQ2 [cytoplasm] => 3-Oxolaur-6-Cis-Enoyl Coenzyme A [mitochondrion] + H+ [mitochondrion] + NADH [mitochondrion]. 3-Hydroxyacyl Coenzyme A Dehydrogenase, encoded by Hsd17b10.
- 3-Oxolaur-6-Cis-Enoyl Coenzyme A [mitochondrion] + CoA [mitochondrion] + 1.53423 prot_Q3UKH3 [cytoplasm] => Acetyl Coenzyme A [mitochondrion] + 4-Decenoyl Coenzyme A [mitochondrion]. Acetyl Coenzyme A C-Acyltransferase, encoded by Acaa2.
- Acetyl Coenzyme A [mitochondrion] + 4-Decenoyl Coenzyme A [mitochondrion] + 0.408081 prot_A0A0G2JER1 [cytoplasm] => 3-Oxolaur-6-Cis-Enoyl Coenzyme A [mitochondrion] + CoA [mitochondrion]. Acetyl Coenzyme A C-Acyltransferase (reversible), encoded by Hadhb.
- 3-Oxolaur-6-Cis-Enoyl Coenzyme A [mitochondrion] + CoA [mitochondrion] + 0.673437 prot_A0A0G2JER1 [cytoplasm] => Acetyl Coenzyme A [mitochondrion] + 4-Decenoyl Coenzyme A [mitochondrion]. Acetyl Coenzyme A C-Acyltransferase, encoded by Hadhb.
- Acetyl Coenzyme A [mitochondrion] + 4-Decenoyl Coenzyme A [mitochondrion] + 0.00405221 prot_Q8BMS1 [cytoplasm] => 3-Oxolaur-6-Cis-Enoyl Coenzyme A [mitochondrion] + CoA [mitochondrion]. Acetyl Coenzyme A C-Acyltransferase (reversible), encoded by Hadha.
- 3-Oxolaur-6-Cis-Enoyl Coenzyme A [mitochondrion] + CoA [mitochondrion] + 0.00405221 prot_Q8BMS1 [cytoplasm] => Acetyl Coenzyme A [mitochondrion] + 4-Decenoyl Coenzyme A [mitochondrion]. Acetyl Coenzyme A C-Acyltransferase, encoded by Hadha.
- 2(R),6-Dimethyl-Heptanoyl Coenzyme A [mitochondrion] + Acetyl Coenzyme A [mitochondrion] + 1.54188 prot_Q3UKH3 [cytoplasm] => 3-Oxo-4(R),8-Dimethyl-Nonanoyl Coenzyme A [mitochondrion] + CoA [mitochondrion]. Acetyl Coenzyme A C-Acyltransferase (reversible), encoded by Acaa2.
- 3-Oxo-4(R),8-Dimethyl-Nonanoyl Coenzyme A [mitochondrion] + H+ [mitochondrion] + NADH [mitochondrion] + 0.00405221 prot_Q8BMS1 [cytoplasm] => 3(S)-Hydroxy-4(R),8-Dimethyl-Nonanoyl Coenzyme A [mitochondrion] + NAD+ [mitochondrion]. 3-Hydroxyacyl Coenzyme A Dehydrogenase (reversible), encoded by Hadha.
- 3(S)-Hydroxy-4(R),8-Dimethyl-Nonanoyl Coenzyme A [mitochondrion] + NAD+ [mitochondrion] + 0.00405221 prot_Q8BMS1 [cytoplasm] => 3-Oxo-4(R),8-Dimethyl-Nonanoyl Coenzyme A [mitochondrion] + H+ [mitochondrion] + NADH [mitochondrion]. 3-Hydroxyacyl Coenzyme A Dehydrogenase, encoded by Hadha.
- 3-Oxo-4(R),8-Dimethyl-Nonanoyl Coenzyme A [mitochondrion] + H+ [mitochondrion] + NADH [mitochondrion] + 0.112645 prot_P51660 [cytoplasm] => 3(S)-Hydroxy-4(R),8-Dimethyl-Nonanoyl Coenzyme A [mitochondrion] + NAD+ [mitochondrion]. 3-Hydroxyacyl Coenzyme A Dehydrogenase (reversible), encoded by Hsd17b4.
- 3(S)-Hydroxy-4(R),8-Dimethyl-Nonanoyl Coenzyme A [mitochondrion] + NAD+ [mitochondrion] + 0.112645 prot_P51660 [cytoplasm] => 3-Oxo-4(R),8-Dimethyl-Nonanoyl Coenzyme A [mitochondrion] + H+ [mitochondrion] + NADH [mitochondrion]. 3-Hydroxyacyl Coenzyme A Dehydrogenase, encoded by Hsd17b4.
- 3-Oxo-4(R),8-Dimethyl-Nonanoyl Coenzyme A [mitochondrion] + H+ [mitochondrion] + NADH [mitochondrion] + 0.00463447 prot_Q9R0Z4 [cytoplasm] => 3(S)-Hydroxy-4(R),8-Dimethyl-Nonanoyl Coenzyme A [mitochondrion] + NAD+ [mitochondrion]. 3-Hydroxyacyl Coenzyme A Dehydrogenase (reversible), encoded by Ehhadh.
- 3(S)-Hydroxy-4(R),8-Dimethyl-Nonanoyl Coenzyme A [mitochondrion] + NAD+ [mitochondrion] + 0.137958 prot_Q9R0Z4 [cytoplasm] => 3-Oxo-4(R),8-Dimethyl-Nonanoyl Coenzyme A [mitochondrion] + H+ [mitochondrion] + NADH [mitochondrion]. 3-Hydroxyacyl Coenzyme A Dehydrogenase, encoded by Ehhadh.
- 3-Oxo-4(R),8-Dimethyl-Nonanoyl Coenzyme A [mitochondrion] + H+ [mitochondrion] + NADH [mitochondrion] + 0.00526876 prot_Q61425 [cytoplasm] => 3(S)-Hydroxy-4(R),8-Dimethyl-Nonanoyl Coenzyme A [mitochondrion] + NAD+ [mitochondrion]. 3-Hydroxyacyl Coenzyme A Dehydrogenase (reversible), encoded by Hadh.
- 3(S)-Hydroxy-4(R),8-Dimethyl-Nonanoyl Coenzyme A [mitochondrion] + NAD+ [mitochondrion] + 0.00526876 prot_Q61425 [cytoplasm] => 3-Oxo-4(R),8-Dimethyl-Nonanoyl Coenzyme A [mitochondrion] + H+ [mitochondrion] + NADH [mitochondrion]. 3-Hydroxyacyl Coenzyme A Dehydrogenase, encoded by Hadh.
- 3-Oxo-4(R),8-Dimethyl-Nonanoyl Coenzyme A [mitochondrion] + H+ [mitochondrion] + NADH [mitochondrion] + 1.87659 prot_A2AFQ2 [cytoplasm] => 3(S)-Hydroxy-4(R),8-Dimethyl-Nonanoyl Coenzyme A [mitochondrion] + NAD+ [mitochondrion]. 3-Hydroxyacyl Coenzyme A Dehydrogenase (reversible), encoded by Hsd17b10.
- 3(S)-Hydroxy-4(R),8-Dimethyl-Nonanoyl Coenzyme A [mitochondrion] + NAD+ [mitochondrion] + 1.87659 prot_A2AFQ2 [cytoplasm] => 3-Oxo-4(R),8-Dimethyl-Nonanoyl Coenzyme A [mitochondrion] + H+ [mitochondrion] + NADH [mitochondrion]. 3-Hydroxyacyl Coenzyme A Dehydrogenase, encoded by Hsd17b10.
- 3-Oxo-4(R),8-Dimethyl-Nonanoyl Coenzyme A [mitochondrion] + H+ [mitochondrion] + NADH [mitochondrion] + 0.000647794 prot_A0A0G2JER1 [cytoplasm] => 3(S)-Hydroxy-4(R),8-Dimethyl-Nonanoyl Coenzyme A [mitochondrion] + NAD+ [mitochondrion]. 3-Hydroxyacyl Coenzyme A Dehydrogenase (reversible), encoded by Hadhb.
- 3(S)-Hydroxy-4(R),8-Dimethyl-Nonanoyl Coenzyme A [mitochondrion] + NAD+ [mitochondrion] + 0.54371 prot_A0A0G2JER1 [cytoplasm] => 3-Oxo-4(R),8-Dimethyl-Nonanoyl Coenzyme A [mitochondrion] + H+ [mitochondrion] + NADH [mitochondrion]. 3-Hydroxyacyl Coenzyme A Dehydrogenase, encoded by Hadhb.
- 3-Oxo-4(R),8-Dimethyl-Nonanoyl Coenzyme A [mitochondrion] + CoA [mitochondrion] + 1.53423 prot_Q3UKH3 [cytoplasm] => 2(R),6-Dimethyl-Heptanoyl Coenzyme A [mitochondrion] + Acetyl Coenzyme A [mitochondrion]. Acetyl Coenzyme A C-Acyltransferase, encoded by Acaa2.
- 2(R),6-Dimethyl-Heptanoyl Coenzyme A [mitochondrion] + Acetyl Coenzyme A [mitochondrion] + 0.408081 prot_A0A0G2JER1 [cytoplasm] => 3-Oxo-4(R),8-Dimethyl-Nonanoyl Coenzyme A [mitochondrion] + CoA [mitochondrion]. Acetyl Coenzyme A C-Acyltransferase (reversible), encoded by Hadhb.
- 3-Oxo-4(R),8-Dimethyl-Nonanoyl Coenzyme A [mitochondrion] + CoA [mitochondrion] + 0.673437 prot_A0A0G2JER1 [cytoplasm] => 2(R),6-Dimethyl-Heptanoyl Coenzyme A [mitochondrion] + Acetyl Coenzyme A [mitochondrion]. Acetyl Coenzyme A C-Acyltransferase, encoded by Hadhb.
- 2(R),6-Dimethyl-Heptanoyl Coenzyme A [mitochondrion] + Acetyl Coenzyme A [mitochondrion] + 0.00405221 prot_Q8BMS1 [cytoplasm] => 3-Oxo-4(R),8-Dimethyl-Nonanoyl Coenzyme A [mitochondrion] + CoA [mitochondrion]. Acetyl Coenzyme A C-Acyltransferase (reversible), encoded by Hadha.
- 3-Oxo-4(R),8-Dimethyl-Nonanoyl Coenzyme A [mitochondrion] + CoA [mitochondrion] + 0.00405221 prot_Q8BMS1 [cytoplasm] => 2(R),6-Dimethyl-Heptanoyl Coenzyme A [mitochondrion] + Acetyl Coenzyme A [mitochondrion]. Acetyl Coenzyme A C-Acyltransferase, encoded by Hadha.
- 2(R),6-Dimethyl-Heptanoyl Coenzyme A [mitochondrion] + 0.190221 prot_O09174 [cytoplasm] => 2(S),6-Dimethyl-Heptanoyl Coenzyme A [mitochondrion]. Alpha-Methylacyl Coenzyme A Racemase (reversible), encoded by Amacr.
- 2(S),6-Dimethyl-Heptanoyl Coenzyme A [mitochondrion] + FAD [mitochondrion] + 28.9744 prot_Q8BJT5 [cytoplasm] => 2,6-Dimethyl-Trans-2-Heptenoyl Coenzyme A [mitochondrion] + FADH2 [mitochondrion]. RE3185M, encoded by Acadm.
- 2,6-Dimethyl-Trans-2-Heptenoyl Coenzyme A [mitochondrion] + FADH2 [mitochondrion] + 50.6054 prot_Q8BJT5 [cytoplasm] => 2(S),6-Dimethyl-Heptanoyl Coenzyme A [mitochondrion] + FAD [mitochondrion]. RE3185M (reversible), encoded by Acadm.
- 2(S),6-Dimethyl-Heptanoyl Coenzyme A [mitochondrion] + FAD [mitochondrion] + 71.26 prot_A0A0R4J083 [cytoplasm] => 2,6-Dimethyl-Trans-2-Heptenoyl Coenzyme A [mitochondrion] + FADH2 [mitochondrion]. RE3185M, encoded by Acadl.
- 2,6-Dimethyl-Trans-2-Heptenoyl Coenzyme A [mitochondrion] + FADH2 [mitochondrion] + 71.26 prot_A0A0R4J083 [cytoplasm] => 2(S),6-Dimethyl-Heptanoyl Coenzyme A [mitochondrion] + FAD [mitochondrion]. RE3185M (reversible), encoded by Acadl.
- 2(S),6-Dimethyl-Heptanoyl Coenzyme A [mitochondrion] + FAD [mitochondrion] + 26.8811 prot_A0A140LHL4 [cytoplasm] => 2,6-Dimethyl-Trans-2-Heptenoyl Coenzyme A [mitochondrion] + FADH2 [mitochondrion]. RE3185M, encoded by Acadsb.
- 2,6-Dimethyl-Trans-2-Heptenoyl Coenzyme A [mitochondrion] + FADH2 [mitochondrion] + 0.16047 prot_A0A140LHL4 [cytoplasm] => 2(S),6-Dimethyl-Heptanoyl Coenzyme A [mitochondrion] + FAD [mitochondrion]. RE3185M (reversible), encoded by Acadsb.
- 2(S),6-Dimethyl-Heptanoyl Coenzyme A [mitochondrion] + 0.190221 prot_O09174 [cytoplasm] => 2(R),6-Dimethyl-Heptanoyl Coenzyme A [mitochondrion]. Alpha-Methylacyl Coenzyme A Racemase, encoded by Amacr.
- 2,6-Dimethyl-Trans-2-Heptenoyl Coenzyme A [mitochondrion] + H2O [mitochondrion] + 0.00154275 prot_Q8BH95 [cytoplasm] => 3(S)-Hydroxy-2(S),6-Dimethyl-Heptanoyl Coenzyme A [mitochondrion]. Enoyl Coenzyme A Hydratase, encoded by Echs1.
- 3(S)-Hydroxy-2(S),6-Dimethyl-Heptanoyl Coenzyme A [mitochondrion] + NAD+ [mitochondrion] + 0.00405221 prot_Q8BMS1 [cytoplasm] => 3-Oxo-(2S)-Methylisocapryloyl Coenzyme A [mitochondrion] + H+ [mitochondrion] + NADH [mitochondrion]. 3-Hydroxyacyl Coenzyme A Dehydrogenase, encoded by Hadha.
- 3-Oxo-(2S)-Methylisocapryloyl Coenzyme A [mitochondrion] + H+ [mitochondrion] + NADH [mitochondrion] + 0.00405221 prot_Q8BMS1 [cytoplasm] => 3(S)-Hydroxy-2(S),6-Dimethyl-Heptanoyl Coenzyme A [mitochondrion] + NAD+ [mitochondrion]. 3-Hydroxyacyl Coenzyme A Dehydrogenase (reversible), encoded by Hadha.
- 3(S)-Hydroxy-2(S),6-Dimethyl-Heptanoyl Coenzyme A [mitochondrion] + NAD+ [mitochondrion] + 0.112645 prot_P51660 [cytoplasm] => 3-Oxo-(2S)-Methylisocapryloyl Coenzyme A [mitochondrion] + H+ [mitochondrion] + NADH [mitochondrion]. 3-Hydroxyacyl Coenzyme A Dehydrogenase, encoded by Hsd17b4.
- 3-Oxo-(2S)-Methylisocapryloyl Coenzyme A [mitochondrion] + H+ [mitochondrion] + NADH [mitochondrion] + 0.112645 prot_P51660 [cytoplasm] => 3(S)-Hydroxy-2(S),6-Dimethyl-Heptanoyl Coenzyme A [mitochondrion] + NAD+ [mitochondrion]. 3-Hydroxyacyl Coenzyme A Dehydrogenase (reversible), encoded by Hsd17b4.
- 3(S)-Hydroxy-2(S),6-Dimethyl-Heptanoyl Coenzyme A [mitochondrion] + NAD+ [mitochondrion] + 0.137958 prot_Q9R0Z4 [cytoplasm] => 3-Oxo-(2S)-Methylisocapryloyl Coenzyme A [mitochondrion] + H+ [mitochondrion] + NADH [mitochondrion]. 3-Hydroxyacyl Coenzyme A Dehydrogenase, encoded by Ehhadh.
- 3-Oxo-(2S)-Methylisocapryloyl Coenzyme A [mitochondrion] + H+ [mitochondrion] + NADH [mitochondrion] + 0.00463447 prot_Q9R0Z4 [cytoplasm] => 3(S)-Hydroxy-2(S),6-Dimethyl-Heptanoyl Coenzyme A [mitochondrion] + NAD+ [mitochondrion]. 3-Hydroxyacyl Coenzyme A Dehydrogenase (reversible), encoded by Ehhadh.
- 3(S)-Hydroxy-2(S),6-Dimethyl-Heptanoyl Coenzyme A [mitochondrion] + NAD+ [mitochondrion] + 0.00526876 prot_Q61425 [cytoplasm] => 3-Oxo-(2S)-Methylisocapryloyl Coenzyme A [mitochondrion] + H+ [mitochondrion] + NADH [mitochondrion]. 3-Hydroxyacyl Coenzyme A Dehydrogenase, encoded by Hadh.
- 3-Oxo-(2S)-Methylisocapryloyl Coenzyme A [mitochondrion] + H+ [mitochondrion] + NADH [mitochondrion] + 0.00526876 prot_Q61425 [cytoplasm] => 3(S)-Hydroxy-2(S),6-Dimethyl-Heptanoyl Coenzyme A [mitochondrion] + NAD+ [mitochondrion]. 3-Hydroxyacyl Coenzyme A Dehydrogenase (reversible), encoded by Hadh.
- 3(S)-Hydroxy-2(S),6-Dimethyl-Heptanoyl Coenzyme A [mitochondrion] + NAD+ [mitochondrion] + 1.87659 prot_A2AFQ2 [cytoplasm] => 3-Oxo-(2S)-Methylisocapryloyl Coenzyme A [mitochondrion] + H+ [mitochondrion] + NADH [mitochondrion]. 3-Hydroxyacyl Coenzyme A Dehydrogenase, encoded by Hsd17b10.
- 3-Oxo-(2S)-Methylisocapryloyl Coenzyme A [mitochondrion] + H+ [mitochondrion] + NADH [mitochondrion] + 1.87659 prot_A2AFQ2 [cytoplasm] => 3(S)-Hydroxy-2(S),6-Dimethyl-Heptanoyl Coenzyme A [mitochondrion] + NAD+ [mitochondrion]. 3-Hydroxyacyl Coenzyme A Dehydrogenase (reversible), encoded by Hsd17b10.
- 3(S)-Hydroxy-2(S),6-Dimethyl-Heptanoyl Coenzyme A [mitochondrion] + NAD+ [mitochondrion] + 0.54371 prot_A0A0G2JER1 [cytoplasm] => 3-Oxo-(2S)-Methylisocapryloyl Coenzyme A [mitochondrion] + H+ [mitochondrion] + NADH [mitochondrion]. 3-Hydroxyacyl Coenzyme A Dehydrogenase, encoded by Hadhb.
- 3-Oxo-(2S)-Methylisocapryloyl Coenzyme A [mitochondrion] + H+ [mitochondrion] + NADH [mitochondrion] + 0.000647794 prot_A0A0G2JER1 [cytoplasm] => 3(S)-Hydroxy-2(S),6-Dimethyl-Heptanoyl Coenzyme A [mitochondrion] + NAD+ [mitochondrion]. 3-Hydroxyacyl Coenzyme A Dehydrogenase (reversible), encoded by Hadhb.
- 3(S)-Hydroxy-2(S),6-Dimethyl-Heptanoyl Coenzyme A [mitochondrion] + 0.00154275 prot_Q8BH95 [cytoplasm] => 2,6-Dimethyl-Trans-2-Heptenoyl Coenzyme A [mitochondrion] + H2O [mitochondrion]. Enoyl Coenzyme A Hydratase (reversible), encoded by Echs1.
- 2,6-Dimethyl-Trans-2-Heptenoyl Coenzyme A [mitochondrion] + H2O [mitochondrion] + 0.00405221 prot_Q8BMS1 [cytoplasm] => 3(S)-Hydroxy-2(S),6-Dimethyl-Heptanoyl Coenzyme A [mitochondrion]. Enoyl Coenzyme A Hydratase, encoded by Hadha.
- 3(S)-Hydroxy-2(S),6-Dimethyl-Heptanoyl Coenzyme A [mitochondrion] + 0.00405221 prot_Q8BMS1 [cytoplasm] => 2,6-Dimethyl-Trans-2-Heptenoyl Coenzyme A [mitochondrion] + H2O [mitochondrion]. Enoyl Coenzyme A Hydratase (reversible), encoded by Hadha.
- 2,6-Dimethyl-Trans-2-Heptenoyl Coenzyme A [mitochondrion] + H2O [mitochondrion] + 0.00157104 prot_Q9R0Z4 [cytoplasm] => 3(S)-Hydroxy-2(S),6-Dimethyl-Heptanoyl Coenzyme A [mitochondrion]. Enoyl Coenzyme A Hydratase, encoded by Ehhadh.
- 3(S)-Hydroxy-2(S),6-Dimethyl-Heptanoyl Coenzyme A [mitochondrion] + 0.00157104 prot_Q9R0Z4 [cytoplasm] => 2,6-Dimethyl-Trans-2-Heptenoyl Coenzyme A [mitochondrion] + H2O [mitochondrion]. Enoyl Coenzyme A Hydratase (reversible), encoded by Ehhadh.
- 2,6-Dimethyl-Trans-2-Heptenoyl Coenzyme A [mitochondrion] + H2O [mitochondrion] + 0.000219595 prot_A0A0G2JER1 [cytoplasm] => 3(S)-Hydroxy-2(S),6-Dimethyl-Heptanoyl Coenzyme A [mitochondrion]. Enoyl Coenzyme A Hydratase, encoded by Hadhb.
- 3(S)-Hydroxy-2(S),6-Dimethyl-Heptanoyl Coenzyme A [mitochondrion] + 0.000219595 prot_A0A0G2JER1 [cytoplasm] => 2,6-Dimethyl-Trans-2-Heptenoyl Coenzyme A [mitochondrion] + H2O [mitochondrion]. Enoyl Coenzyme A Hydratase (reversible), encoded by Hadhb.
- 3-Oxo-(2S)-Methylisocapryloyl Coenzyme A [mitochondrion] + CoA [mitochondrion] + 1.53423 prot_Q3UKH3 [cytoplasm] => 4-Methyl-Pentanoyl Coenzyme A [mitochondrion] + Propanoyl Coenzyme A [mitochondrion]. Acetyl Coenzyme A C-Acyltransferase, encoded by Acaa2.
- 4-Methyl-Pentanoyl Coenzyme A [mitochondrion] + FAD [mitochondrion] + 28.9744 prot_Q8BJT5 [cytoplasm] => 4-Methyl-Trans-2-Pentenoyl Coenzyme A [mitochondrion] + FADH2 [mitochondrion]. RE3186M, encoded by Acadm.
- 4-Methyl-Trans-2-Pentenoyl Coenzyme A [mitochondrion] + FADH2 [mitochondrion] + 50.6054 prot_Q8BJT5 [cytoplasm] => 4-Methyl-Pentanoyl Coenzyme A [mitochondrion] + FAD [mitochondrion]. RE3186M (reversible), encoded by Acadm.
- 4-Methyl-Pentanoyl Coenzyme A [mitochondrion] + FAD [mitochondrion] + 71.26 prot_A0A0R4J083 [cytoplasm] => 4-Methyl-Trans-2-Pentenoyl Coenzyme A [mitochondrion] + FADH2 [mitochondrion]. RE3186M, encoded by Acadl.
- 4-Methyl-Trans-2-Pentenoyl Coenzyme A [mitochondrion] + FADH2 [mitochondrion] + 71.26 prot_A0A0R4J083 [cytoplasm] => 4-Methyl-Pentanoyl Coenzyme A [mitochondrion] + FAD [mitochondrion]. RE3186M (reversible), encoded by Acadl.
- 4-Methyl-Pentanoyl Coenzyme A [mitochondrion] + FAD [mitochondrion] + 26.8811 prot_A0A140LHL4 [cytoplasm] => 4-Methyl-Trans-2-Pentenoyl Coenzyme A [mitochondrion] + FADH2 [mitochondrion]. RE3186M, encoded by Acadsb.
- 4-Methyl-Trans-2-Pentenoyl Coenzyme A [mitochondrion] + FADH2 [mitochondrion] + 0.16047 prot_A0A140LHL4 [cytoplasm] => 4-Methyl-Pentanoyl Coenzyme A [mitochondrion] + FAD [mitochondrion]. RE3186M (reversible), encoded by Acadsb.
- 4-Methyl-Pentanoyl Coenzyme A [mitochondrion] + Propanoyl Coenzyme A [mitochondrion] + 0.00205032 prot_Q3UKH3 [cytoplasm] => 3-Oxo-(2S)-Methylisocapryloyl Coenzyme A [mitochondrion] + CoA [mitochondrion]. Acetyl Coenzyme A C-Acyltransferase (reversible), encoded by Acaa2.
- 3-Oxo-(2S)-Methylisocapryloyl Coenzyme A [mitochondrion] + CoA [mitochondrion] + 0.673437 prot_A0A0G2JER1 [cytoplasm] => 4-Methyl-Pentanoyl Coenzyme A [mitochondrion] + Propanoyl Coenzyme A [mitochondrion]. Acetyl Coenzyme A C-Acyltransferase, encoded by Hadhb.
- 4-Methyl-Pentanoyl Coenzyme A [mitochondrion] + Propanoyl Coenzyme A [mitochondrion] + 0.000219595 prot_A0A0G2JER1 [cytoplasm] => 3-Oxo-(2S)-Methylisocapryloyl Coenzyme A [mitochondrion] + CoA [mitochondrion]. Acetyl Coenzyme A C-Acyltransferase (reversible), encoded by Hadhb.
- 3-Oxo-(2S)-Methylisocapryloyl Coenzyme A [mitochondrion] + CoA [mitochondrion] + 0.00405221 prot_Q8BMS1 [cytoplasm] => 4-Methyl-Pentanoyl Coenzyme A [mitochondrion] + Propanoyl Coenzyme A [mitochondrion]. Acetyl Coenzyme A C-Acyltransferase, encoded by Hadha.
- 4-Methyl-Pentanoyl Coenzyme A [mitochondrion] + Propanoyl Coenzyme A [mitochondrion] + 0.00405221 prot_Q8BMS1 [cytoplasm] => 3-Oxo-(2S)-Methylisocapryloyl Coenzyme A [mitochondrion] + CoA [mitochondrion]. Acetyl Coenzyme A C-Acyltransferase (reversible), encoded by Hadha.
- L-Carnitine [mitochondrion] + Propanoyl Coenzyme A [mitochondrion] + 0.195369 prot_H7BX88 [cytoplasm] => CoA [mitochondrion] + O-Propanoylcarnitine [mitochondrion]. Carnitine O-aceyltransferase, mitochondrial (reversible), encoded by Crat.
- CoA [mitochondrion] + O-Propanoylcarnitine [mitochondrion] + 0.195369 prot_H7BX88 [cytoplasm] => L-Carnitine [mitochondrion] + Propanoyl Coenzyme A [mitochondrion]. Carnitine O-aceyltransferase, mitochondrial, encoded by Crat.
- Adrenoyl Coenzyme A [mitochondrion] + L-Carnitine [mitochondrion] + 0.0132414 prot_A2A8E7 [cytoplasm] => Ocosatetraenoylcarnitine [mitochondrion] + CoA [mitochondrion]. Carnitine transferase (reversible), encoded by Cpt2.
- Ocosatetraenoylcarnitine [mitochondrion] + CoA [mitochondrion] + 0.0132414 prot_A2A8E7 [cytoplasm] => Adrenoyl Coenzyme A [mitochondrion] + L-Carnitine [mitochondrion]. Carnitine transferase, encoded by Cpt2.
- Adrenoyl Coenzyme A [mitochondrion] + CoA [mitochondrion] + FAD [mitochondrion] + H2O [mitochondrion] + NAD+ [mitochondrion] + 47.3706 prot_Q8BJT5 [cytoplasm] => Acetyl Coenzyme A [mitochondrion] + Arachidonoyl Coenzyme A [mitochondrion] + FADH2 [mitochondrion] + H+ [mitochondrion] + NADH [mitochondrion]. Beta oxidation of long chain fatty acid, encoded by Acadm.
- Acetyl Coenzyme A [mitochondrion] + Isobutyryl Coenzyme A [mitochondrion] + 1.54188 prot_Q3UKH3 [cytoplasm] => 3-Oxo-4-Methyl-Pentanoyl Coenzyme A [mitochondrion] + CoA [mitochondrion]. Acetyl Coenzyme A C-Acyltransferase (reversible), encoded by Acaa2.
- 3-Oxo-4-Methyl-Pentanoyl Coenzyme A [mitochondrion] + H+ [mitochondrion] + NADH [mitochondrion] + 0.00405221 prot_Q8BMS1 [cytoplasm] => 3(S)-Hydroxy-4-Methyl-Pentanoyl Coenzyme A [mitochondrion] + NAD+ [mitochondrion]. 3-Hydroxyacyl Coenzyme A Dehydrogenase (reversible), encoded by Hadha.
- 3(S)-Hydroxy-4-Methyl-Pentanoyl Coenzyme A [mitochondrion] + NAD+ [mitochondrion] + 0.00405221 prot_Q8BMS1 [cytoplasm] => 3-Oxo-4-Methyl-Pentanoyl Coenzyme A [mitochondrion] + H+ [mitochondrion] + NADH [mitochondrion]. 3-Hydroxyacyl Coenzyme A Dehydrogenase, encoded by Hadha.
- 3-Oxo-4-Methyl-Pentanoyl Coenzyme A [mitochondrion] + H+ [mitochondrion] + NADH [mitochondrion] + 0.112645 prot_P51660 [cytoplasm] => 3(S)-Hydroxy-4-Methyl-Pentanoyl Coenzyme A [mitochondrion] + NAD+ [mitochondrion]. 3-Hydroxyacyl Coenzyme A Dehydrogenase (reversible), encoded by Hsd17b4.
- 3(S)-Hydroxy-4-Methyl-Pentanoyl Coenzyme A [mitochondrion] + NAD+ [mitochondrion] + 0.112645 prot_P51660 [cytoplasm] => 3-Oxo-4-Methyl-Pentanoyl Coenzyme A [mitochondrion] + H+ [mitochondrion] + NADH [mitochondrion]. 3-Hydroxyacyl Coenzyme A Dehydrogenase, encoded by Hsd17b4.
- 3-Oxo-4-Methyl-Pentanoyl Coenzyme A [mitochondrion] + H+ [mitochondrion] + NADH [mitochondrion] + 0.00463447 prot_Q9R0Z4 [cytoplasm] => 3(S)-Hydroxy-4-Methyl-Pentanoyl Coenzyme A [mitochondrion] + NAD+ [mitochondrion]. 3-Hydroxyacyl Coenzyme A Dehydrogenase (reversible), encoded by Ehhadh.
- 3(S)-Hydroxy-4-Methyl-Pentanoyl Coenzyme A [mitochondrion] + NAD+ [mitochondrion] + 0.137958 prot_Q9R0Z4 [cytoplasm] => 3-Oxo-4-Methyl-Pentanoyl Coenzyme A [mitochondrion] + H+ [mitochondrion] + NADH [mitochondrion]. 3-Hydroxyacyl Coenzyme A Dehydrogenase, encoded by Ehhadh.
- 3-Oxo-4-Methyl-Pentanoyl Coenzyme A [mitochondrion] + H+ [mitochondrion] + NADH [mitochondrion] + 0.00526876 prot_Q61425 [cytoplasm] => 3(S)-Hydroxy-4-Methyl-Pentanoyl Coenzyme A [mitochondrion] + NAD+ [mitochondrion]. 3-Hydroxyacyl Coenzyme A Dehydrogenase (reversible), encoded by Hadh.
- 3(S)-Hydroxy-4-Methyl-Pentanoyl Coenzyme A [mitochondrion] + NAD+ [mitochondrion] + 0.00526876 prot_Q61425 [cytoplasm] => 3-Oxo-4-Methyl-Pentanoyl Coenzyme A [mitochondrion] + H+ [mitochondrion] + NADH [mitochondrion]. 3-Hydroxyacyl Coenzyme A Dehydrogenase, encoded by Hadh.
- 3-Oxo-4-Methyl-Pentanoyl Coenzyme A [mitochondrion] + H+ [mitochondrion] + NADH [mitochondrion] + 1.87659 prot_A2AFQ2 [cytoplasm] => 3(S)-Hydroxy-4-Methyl-Pentanoyl Coenzyme A [mitochondrion] + NAD+ [mitochondrion]. 3-Hydroxyacyl Coenzyme A Dehydrogenase (reversible), encoded by Hsd17b10.
- 3(S)-Hydroxy-4-Methyl-Pentanoyl Coenzyme A [mitochondrion] + NAD+ [mitochondrion] + 1.87659 prot_A2AFQ2 [cytoplasm] => 3-Oxo-4-Methyl-Pentanoyl Coenzyme A [mitochondrion] + H+ [mitochondrion] + NADH [mitochondrion]. 3-Hydroxyacyl Coenzyme A Dehydrogenase, encoded by Hsd17b10.
- 3-Oxo-4-Methyl-Pentanoyl Coenzyme A [mitochondrion] + H+ [mitochondrion] + NADH [mitochondrion] + 0.000647794 prot_A0A0G2JER1 [cytoplasm] => 3(S)-Hydroxy-4-Methyl-Pentanoyl Coenzyme A [mitochondrion] + NAD+ [mitochondrion]. 3-Hydroxyacyl Coenzyme A Dehydrogenase (reversible), encoded by Hadhb.
- 3(S)-Hydroxy-4-Methyl-Pentanoyl Coenzyme A [mitochondrion] + NAD+ [mitochondrion] + 0.54371 prot_A0A0G2JER1 [cytoplasm] => 3-Oxo-4-Methyl-Pentanoyl Coenzyme A [mitochondrion] + H+ [mitochondrion] + NADH [mitochondrion]. 3-Hydroxyacyl Coenzyme A Dehydrogenase, encoded by Hadhb.
- 3-Oxo-4-Methyl-Pentanoyl Coenzyme A [mitochondrion] + CoA [mitochondrion] + 1.53423 prot_Q3UKH3 [cytoplasm] => Acetyl Coenzyme A [mitochondrion] + Isobutyryl Coenzyme A [mitochondrion]. Acetyl Coenzyme A C-Acyltransferase, encoded by Acaa2.
- Acetyl Coenzyme A [mitochondrion] + Isobutyryl Coenzyme A [mitochondrion] + 0.408081 prot_A0A0G2JER1 [cytoplasm] => 3-Oxo-4-Methyl-Pentanoyl Coenzyme A [mitochondrion] + CoA [mitochondrion]. Acetyl Coenzyme A C-Acyltransferase (reversible), encoded by Hadhb.
- 3-Oxo-4-Methyl-Pentanoyl Coenzyme A [mitochondrion] + CoA [mitochondrion] + 0.673437 prot_A0A0G2JER1 [cytoplasm] => Acetyl Coenzyme A [mitochondrion] + Isobutyryl Coenzyme A [mitochondrion]. Acetyl Coenzyme A C-Acyltransferase, encoded by Hadhb.
- Acetyl Coenzyme A [mitochondrion] + Isobutyryl Coenzyme A [mitochondrion] + 0.00405221 prot_Q8BMS1 [cytoplasm] => 3-Oxo-4-Methyl-Pentanoyl Coenzyme A [mitochondrion] + CoA [mitochondrion]. Acetyl Coenzyme A C-Acyltransferase (reversible), encoded by Hadha.
- 3-Oxo-4-Methyl-Pentanoyl Coenzyme A [mitochondrion] + CoA [mitochondrion] + 0.00405221 prot_Q8BMS1 [cytoplasm] => Acetyl Coenzyme A [mitochondrion] + Isobutyryl Coenzyme A [mitochondrion]. Acetyl Coenzyme A C-Acyltransferase, encoded by Hadha.
- 3(S)-Hydroxy-4-Methyl-Pentanoyl Coenzyme A [mitochondrion] + 0.00154275 prot_Q8BH95 [cytoplasm] => 4-Methyl-Trans-2-Pentenoyl Coenzyme A [mitochondrion] + H2O [mitochondrion]. Enoyl Coenzyme A Hydratase (reversible), encoded by Echs1.
- 4-Methyl-Trans-2-Pentenoyl Coenzyme A [mitochondrion] + H2O [mitochondrion] + 0.00154275 prot_Q8BH95 [cytoplasm] => 3(S)-Hydroxy-4-Methyl-Pentanoyl Coenzyme A [mitochondrion]. Enoyl Coenzyme A Hydratase, encoded by Echs1.
- 3(S)-Hydroxy-4-Methyl-Pentanoyl Coenzyme A [mitochondrion] + 0.00405221 prot_Q8BMS1 [cytoplasm] => 4-Methyl-Trans-2-Pentenoyl Coenzyme A [mitochondrion] + H2O [mitochondrion]. Enoyl Coenzyme A Hydratase (reversible), encoded by Hadha.
- 4-Methyl-Trans-2-Pentenoyl Coenzyme A [mitochondrion] + H2O [mitochondrion] + 0.00405221 prot_Q8BMS1 [cytoplasm] => 3(S)-Hydroxy-4-Methyl-Pentanoyl Coenzyme A [mitochondrion]. Enoyl Coenzyme A Hydratase, encoded by Hadha.
- 3(S)-Hydroxy-4-Methyl-Pentanoyl Coenzyme A [mitochondrion] + 0.00157104 prot_Q9R0Z4 [cytoplasm] => 4-Methyl-Trans-2-Pentenoyl Coenzyme A [mitochondrion] + H2O [mitochondrion]. Enoyl Coenzyme A Hydratase (reversible), encoded by Ehhadh.
- 4-Methyl-Trans-2-Pentenoyl Coenzyme A [mitochondrion] + H2O [mitochondrion] + 0.00157104 prot_Q9R0Z4 [cytoplasm] => 3(S)-Hydroxy-4-Methyl-Pentanoyl Coenzyme A [mitochondrion]. Enoyl Coenzyme A Hydratase, encoded by Ehhadh.
- 3(S)-Hydroxy-4-Methyl-Pentanoyl Coenzyme A [mitochondrion] + 0.000219595 prot_A0A0G2JER1 [cytoplasm] => 4-Methyl-Trans-2-Pentenoyl Coenzyme A [mitochondrion] + H2O [mitochondrion]. Enoyl Coenzyme A Hydratase (reversible), encoded by Hadhb.
- 4-Methyl-Trans-2-Pentenoyl Coenzyme A [mitochondrion] + H2O [mitochondrion] + 0.000219595 prot_A0A0G2JER1 [cytoplasm] => 3(S)-Hydroxy-4-Methyl-Pentanoyl Coenzyme A [mitochondrion]. Enoyl Coenzyme A Hydratase, encoded by Hadhb.
- Arachidonoyl Coenzyme A [mitochondrion] + L-Carnitine [mitochondrion] + 0.0132414 prot_A2A8E7 [cytoplasm] => C20:4 Carnitine [mitochondrion] + CoA [mitochondrion]. Arachidonic acid transport into the mitochondria (reversible), encoded by Cpt2.
- C20:4 Carnitine [mitochondrion] + CoA [mitochondrion] + 0.0132414 prot_A2A8E7 [cytoplasm] => Arachidonoyl Coenzyme A [mitochondrion] + L-Carnitine [mitochondrion]. Arachidonic acid transport into the mitochondria, encoded by Cpt2.
- Arachidonoyl Coenzyme A [mitochondrion] + 9 CoA [mitochondrion] + 5 FAD [mitochondrion] + 9 H2O [mitochondrion] + 9 NAD+ [mitochondrion] + 516.832 prot_Q07417 [cytoplasm] => 10 Acetyl Coenzyme A [mitochondrion] + 5 FADH2 [mitochondrion] + 9 H+ [mitochondrion] + 9 NADH [mitochondrion]. Beta oxidation of long chain fatty acid, encoded by Acads.
- Arachidonoyl Coenzyme A [mitochondrion] + 9 CoA [mitochondrion] + 5 FAD [mitochondrion] + 9 H2O [mitochondrion] + 9 NAD+ [mitochondrion] + 19.3689 prot_Q8BJT5 [cytoplasm] => 10 Acetyl Coenzyme A [mitochondrion] + 5 FADH2 [mitochondrion] + 9 H+ [mitochondrion] + 9 NADH [mitochondrion]. Beta oxidation of long chain fatty acid, encoded by Acadm.
- Arachidonoyl Coenzyme A [mitochondrion] + Oxygen [mitochondrion] + 5.60607 prot_A2A848 [cytoplasm] => 2-Trans-Cis,Cis,Cis,Cis-4,8,11,14-Eicosapentaenoyl Coenzyme A [mitochondrion] + Hydrogen Peroxide [mitochondrion]. Acyl Coenzyme A Oxidase, encoded by Acox1.
- Arachidoyl Coenzyme A [mitochondrion] + L-Carnitine [mitochondrion] + 0.0132414 prot_A2A8E7 [cytoplasm] => Eicosanoylcarnitine [mitochondrion] + CoA [mitochondrion]. Carnitine transferase (reversible), encoded by Cpt2.
- Eicosanoylcarnitine [mitochondrion] + CoA [mitochondrion] + 0.0132414 prot_A2A8E7 [cytoplasm] => Arachidoyl Coenzyme A [mitochondrion] + L-Carnitine [mitochondrion]. Carnitine transferase, encoded by Cpt2.
- Arachidoyl Coenzyme A [mitochondrion] + CoA [mitochondrion] + FAD [mitochondrion] + H2O [mitochondrion] + NAD+ [mitochondrion] + 516.832 prot_Q07417 [cytoplasm] => Acetyl Coenzyme A [mitochondrion] + FADH2 [mitochondrion] + H+ [mitochondrion] + NADH [mitochondrion] + Stearoyl Coenzyme A (N-C18:0 Coenzyme A) [mitochondrion]. Beta oxidation of long chain fatty acid, encoded by Acads.
- L-Carnitine [mitochondrion] + 0.0132414 prot_A2A8E7 [cytoplasm] + Stearoyl Coenzyme A (N-C18:0 Coenzyme A) [mitochondrion] => CoA [mitochondrion] + O-Octadecanoyl-R-Carnitine [mitochondrion]. Carnitine O-stearoyl transferase (reversible), encoded by Cpt2.
- CoA [mitochondrion] + 0.0132414 prot_A2A8E7 [cytoplasm] + O-Octadecanoyl-R-Carnitine [mitochondrion] => L-Carnitine [mitochondrion] + Stearoyl Coenzyme A (N-C18:0 Coenzyme A) [mitochondrion]. Carnitine O-stearoyl transferase, encoded by Cpt2.